One subsystem of EMBL GEMs Culturomica massiliensis Marseille P2698, a genome-scale metabolic model of Culturomica massiliensis Marseille P2698: 4 reactions and 2 genes.
The model file names no subsystems; reactions are grouped by the subsystem or pathway that their identifiers have in BiGG, VMH, KEGG or MetaCyc, so a group may be only a fragment of its pathway.

1. Galactose 1 phosphate uridylyltransferase, EC 2.7.7.64
   Alpha-D-Galactose 1-phosphate + H+ + UTP <-> Diphosphate + UDPgalactose  (cytosol)

2. Raffinose galactohydrolase, EC 3.2.1.22
   H2O + Raffinose -> D-Galactose + Sucrose  (cytosol)
   Genes: WP_068689939.1

3. Beta-glucuronidase (tryptophanyl)
   H2O + Tryptophanyl-beta-D-glucuronide -> D-Glucuronate + H+ + L-Tryptophan  (cytosol)
   Genes: WP_068690922.1

4. Glucuronosyltransferase (tryptophanyl)
   L-Tryptophan + UDP-D-glucuronate <-> UDP + Tryptophanyl-beta-D-glucuronide  (cytosol)

Genes: WP_068690922.1, WP_068689939.1

Subsystem: Galactose metabolism